Pathway: Degradation of aromatic compounds - Shigella boydii CDC 3083-94 (serotype 18)
KEGG pathway sbc01220
Organism: Shigella boydii CDC 3083-94 (serotype 18) (Prokaryotes > Bacteria > Enterobacteria > Shigella)
Projected from a reference pathway through KEGG orthologs, so not all of it need apply to this organism.
Class: Pathway map

Homoprotocatechuate degradation, homoprotocatechuate => 2-oxohept-3-enedioate (module M00533, complete in this genome):
1. 3,4-Dihydroxyphenylacetate => 2-Hydroxy-5-carboxymethylmuconate semialdehyde. 3,4-Dihydroxyphenylacetate + Oxygen <=> 2-Hydroxy-5-carboxymethylmuconate semialdehyde (R03303, EC 1.13.11.15). Catalysed by 3,4-dihydroxyphenylacetate 2,3-dioxygenase: hpaD (SbBS512_E4888).
2. 2-Hydroxy-5-carboxymethylmuconate semialdehyde => 5-Carboxymethyl-2-hydroxymuconate. 2-Hydroxy-5-carboxymethylmuconate semialdehyde + NAD+ + H2O <=> 5-Carboxymethyl-2-hydroxymuconate + NADH + H+ (R04418, EC 1.2.1.60). Catalysed by 5-carboxymethyl-2-hydroxymuconic-semialdehyde dehydrogenase: hpaE (SbBS512_E4889).
3. 5-Carboxymethyl-2-hydroxymuconate <=> 5-Carboxy-2-oxohept-3-enedioate (R04379, EC 5.3.3.10). Catalysed by 5-carboxymethyl-2-hydroxymuconate isomerase: hpcD (SbBS512_E4887).
4. 5-Carboxy-2-oxohept-3-enedioate => 2-Hydroxyhepta-2,4-dienedioate. 5-Carboxy-2-oxohept-3-enedioate <=> 2-Hydroxyhepta-2,4-dienedioate + CO2 (R04380, EC 4.1.1.68). Catalysed by 5-oxopent-3-ene-1,2,5-tricarboxylate decarboxylase / 2-hydroxyhepta-2,4-diene-1,7-dioate isomerase: hpaG (SbBS512_E4890).
5. 2-Hydroxyhepta-2,4-dienedioate => 2-Oxohept-3-enedioate. 2-Oxohept-3-enedioate <=> 2-Hydroxyhepta-2,4-dienedioate (R04134, EC 5.3.3.-). Catalysed by 5-oxopent-3-ene-1,2,5-tricarboxylate decarboxylase / 2-hydroxyhepta-2,4-diene-1,7-dioate isomerase: hpaG.

Further reactions:
- Acetaldehyde => Acetyl-CoA. Acetaldehyde + CoA + NAD+ <=> Acetyl-CoA + NADH + H+ (R00228, EC 1.2.1.10). Catalysed by acetaldehyde dehydrogenase / alcohol dehydrogenase: adhE (SbBS512_E1406).
- Phenol => 4-Hydroxybenzoate. 4-Hydroxybenzoate <=> Phenol + CO2 (R01238, EC 4.1.1.61). Catalysed by flavin prenyltransferase: ubiX (SbBS512_E2689).
- 4-Hydroxyphenylacetate => 3,4-Dihydroxyphenylacetate. 4-Hydroxyphenylacetate + Oxygen + NADH + H+ <=> 3,4-Dihydroxyphenylacetate + NAD+ + H2O (R02698, EC 1.14.14.9). Catalysed by 4-hydroxyphenylacetate 3-monooxygenase: hpaB (SbBS512_E4882); flavin reductase (NADH): hpaC (SbBS512_E4881).
- 1-Hydroxymethylnaphthalene => 1-Naphthaldehyde. 1-Hydroxymethylnaphthalene + NAD+ <=> 1-Naphthaldehyde + NADH + H+ (R06917, EC 1.1.1.1). Catalysed by S-(hydroxymethyl)glutathione dehydrogenase / alcohol dehydrogenase: adhC (SbBS512_E0271); acetaldehyde dehydrogenase / alcohol dehydrogenase: adhE; alcohol dehydrogenase: adhB (SbBS512_E4004).
- (2-Naphthyl)methanol => 2-Naphthaldehyde. (2-Naphthyl)methanol + NAD+ <=> 2-Naphthaldehyde + NADH + H+ (R06927, EC 1.1.1.1). Catalysed by S-(hydroxymethyl)glutathione dehydrogenase / alcohol dehydrogenase: adhC; acetaldehyde dehydrogenase / alcohol dehydrogenase: adhE; alcohol dehydrogenase: adhB.

Modules complete in this genome:
- Homoprotocatechuate degradation, homoprotocatechuate => 2-oxohept-3-enedioate (M00533)
